Nostoc-punctiforme (paromita98/RECONSTRUCTION-OF-GENOME-SCALE-METABOLIC-MODEL): seleno-amino acid detoxification and volatilization III
Organism: Nostoc punctiforme
4 reactions and 1 gene.

1. L-methionine methanethiol-lyase (deaminating;2-oxobutanoate-forming), EC 4.4.1.11
   H2O + L-Methionine => NH3 + MTTL + 2-Oxobutyrate  (cytosol)
   Genes: NC_010628_1_7942964_7941672

2. Selenomethionine methanethiol-lyase (deaminating), EC 4.4.1.11
   H2O + Selenomethionine <=> NH3 + 2-Oxobutyrate + Methaneselenol  (cytosol)
   Genes: NC_010628_1_7942964_7941672

3. L-methionine methanethiol-lyase, EC 4.4.1.11
   L-Methionine <=> MTTL + 2-Aminobut-2-enoate  (cytosol)
   Genes: NC_010628_1_7942964_7941672

4. 2-Aminobut-2-enoate aminohydrolase (spontaneous), EC 4.4.1.2
   H2O + 2-Aminobut-2-enoate => NH3 + 2-Oxobutyrate  (cytosol)
   Genes: NC_010628_1_7942964_7941672